adenine and adenosine salvage I in an organism or community that the file does not name
Subsystem of filtered-Reactions.tbl (DriesClose/Validation-PaRMMoSaHN), a genome-scale metabolic model of an organism or community that the file does not name. It holds 15 reactions and 6 genes.

1. Adenosine:phosphate alpha-D-ribosyltransferase, EC 2.4.2.1
   Phosphate + Adenosine <-> Adenine + Ribose 1-phosphate  (cytosol)
   Genes: EGBHEG_10585 or EGBHEG_10700 or EGBHEG_16100

2. AMP:diphosphate phospho-D-ribosyltransferase, EC 2.4.2.8
   PRPP + Adenine -> PPi + H+ + AMP  (cytosol)
   Genes: EGBHEG_21595 or EGBHEG_22605

3. Deoxyadenosine:orthophosphate ribosyltransferase, EC 2.4.2.1
   Phosphate + Deoxyadenosine <-> Adenine + deoxyribose-1-phosphate  (cytosol)
   Genes: EGBHEG_10585 or EGBHEG_10700 or EGBHEG_16100

4. Deoxyguanosine:orthophosphate ribosyltransferase, EC 2.4.2.1
   Phosphate + Deoxyguanosine <-> Guanine + deoxyribose-1-phosphate  (cytosol)
   Genes: EGBHEG_10585 or EGBHEG_10700 or EGBHEG_16100

5. GMP:diphosphate 5-phospho-alpha-D-ribosyltransferase, EC 2.4.2.22
   PRPP + Guanine -> PPi + H+ + GMP  (cytosol)
   Genes: EGBHEG_03315 or EGBHEG_21595 or EGBHEG_22605

6. guanosine:phosphate alpha-D-ribosyltransferase, EC 2.4.2.1
   Phosphate + Guanosine <-> Ribose 1-phosphate + Guanine  (cytosol)
   Genes: EGBHEG_10585 or EGBHEG_10700 or EGBHEG_16100

7. inosine:phosphate alpha-D-ribosyltransferase, EC 2.4.2.1
   Phosphate + Inosine <-> Ribose 1-phosphate + HYXN  (cytosol)
   Genes: EGBHEG_10585 or EGBHEG_10700 or EGBHEG_16100

8. Deoxyinosine:orthophosphate ribosyltransferase, EC 2.4.2.1
   Phosphate + Deoxyinosine <-> HYXN + deoxyribose-1-phosphate  (cytosol)
   Genes: EGBHEG_10585 or EGBHEG_10700 or EGBHEG_16100

9. deoxyuridine:orthophosphate 2-deoxy-D-ribosyltransferase, EC 2.4.2.1
   Phosphate + Deoxyuridine <-> Uracil + deoxyribose-1-phosphate  (cytosol)
   Genes: EGBHEG_10585 or EGBHEG_10700 or EGBHEG_16100

10. purine-nucleoside:phosphate ribosyltransferase, EC 2.4.2.1
   Phosphate + Nebularine <-> Ribose 1-phosphate + Purine  (cytosol)
   Genes: EGBHEG_10585 or EGBHEG_10700 or EGBHEG_16100

11. N-Ribosylnicotinamide:orthophosphate ribosyltransferase, EC 2.4.2.1
   Phosphate + N-Ribosylnicotinamide -> H+ + Ribose 1-phosphate + Nicotinamide  (cytosol)
   Genes: EGBHEG_10585 or EGBHEG_10700 or EGBHEG_16100

12. Nicotinate D-ribonucleoside:orthophosphate ribosyltransferase, EC 2.4.2.1
   Phosphate + Nicotinate D-ribonucleoside -> H+ + Ribose 1-phosphate + Niacin  (cytosol)
   Genes: EGBHEG_10585 or EGBHEG_10700 or EGBHEG_16100

13. Xanthosine:orthophosphate ribosyltransferase, EC 2.4.2.1
   Phosphate + Xanthosine -> Ribose 1-phosphate + XAN  (cytosol)
   Genes: EGBHEG_10585 or EGBHEG_10700 or EGBHEG_16100

14. 1-(5'-Phosphoribosyl)-5-amino-4-imidazolecarboxamide:pyrophosphate phosphoribosyltransferase, EC 2.4.2.7
   PRPP + 5-Amino-4-imidazolecarboxyamide -> PPi + H+ + AICAR  (cytosol)
   Genes: EGBHEG_21595

15. adenine phosphoribosyltransferase, EC 2.4.2.7
   PPi + H+ + AICAR <-> PRPP + C04051  (cytosol)
   Genes: EGBHEG_21595